Glutamate metabolism in an organism or community that the file does not name
Subsystem of iNcer (maureencarey/paradigm), a genome-scale metabolic model of an organism or community that the file does not name. It holds 6 reactions.
The model file names no subsystems; reactions are grouped by the subsystem or pathway that their identifiers have in BiGG, VMH, KEGG or MetaCyc, so a group may be only a fragment of its pathway.

reaction | equation | compartment | EC | gene rule | PMID
UDPACGLP: UDP N acetylglucosamine diphosphorylase | N-Acetyl-D-glucosamine 1-phosphate + H+ + UTP → Diphosphate + UDP-N-acetyl-D-galactosamine | cytoplasm | 2.7.7.23 | - | -
CHTNS: Chitin synthase | UDP-N-acetyl-D-galactosamine → Chitin monomer + H+ + UDP | cytoplasm | - | - | -
GLUSy: Glutamate synthase (NADPH) | 2-Oxoglutarate + L-Glutamine + H+ + Nicotinamide adenine dinucleotide phosphate - reduced → 2 L-Glutamate + Nicotinamide adenine dinucleotide phosphate | cytoplasm | 1.4.1.13 | - | -
GLNS: Glutamine synthetase | ATP + L-Glutamate + Ammonium → ADP + L-Glutamine + H+ + Phosphate | cytoplasm | 6.3.1.2 | - | -
GLUSx: Glutamate synthase  NADH2 | 2-Oxoglutarate + L-Glutamine + H+ + Nicotinamide adenine dinucleotide - reduced → 2 L-Glutamate + Nicotinamide adenine dinucleotide | cytoplasm | 1.4.1.14 | - | -
GLUS_F420: GLUS F420 | 2-Oxoglutarate + Coenzyme ferredoxin 420-2 (reduced) + L-Glutamine → Coenzyme ferredoxin 420-2 (oxidized) + 2 L-Glutamate | cytoplasm | - | - | -